Aflatoxin biosynthesis in Methanocaldococcus jannaschii (strain ATCC 43067 / DSM 2661 / JAL-1 / JCM 10045 / NBRC 100440)
Subsystem of Path2Models BMID000000140493, a genome-scale metabolic model of Methanocaldococcus jannaschii (strain ATCC 43067 / DSM 2661 / JAL-1 / JCM 10045 / NBRC 100440). It holds 1 reaction and 1 gene.
The model assigns no subsystems; reactions are grouped by the KEGG pathway of their KEGG reaction, so a group may be only a fragment of its pathway. Arrows are two-way because the pipeline did not curate directions.

1. Acetyl-CoA:carbon-dioxide ligase (ADP-forming) (MNXR358_i), EC 6.4.1.2
   H(+) + malonyl-CoA(5-) + ADP + phosphate <-> acetyl-CoA(4-) + ATP + bicarbonate  (intracellular)
   Genes: MJ_RS06575